# Base excision repair - Caballeronia sp. NK8
KEGG pathway cabk03410
Organism: Caballeronia sp. NK8 (Prokaryotes > Bacteria > Betaproteobacteria > Caballeronia)
Projected from a reference pathway through KEGG orthologs, so not all of it need apply to this organism.
Class: Genetic Information Processing > Replication and repair

## Genes
* nth (NK8_08790): endonuclease III [K10773; EC 3.2.2.-, 4.2.99.18]
* NK8_24470: uracil-DNA glycosylase [K03648; EC 3.2.2.27]
* mutY (NK8_02410): A/G-specific adenine glycosylase [K03575; EC 3.2.2.31]
* NK8_39090: DNA-3-methyladenine glycosylase [K03652; EC 3.2.2.21]
* mutM (NK8_02400): bifunctional DNA-formamidopyrimidine glycosylase/DNA-(apurinic or apyrimidinic site) lyase [K10563; EC 3.2.2.23, 4.2.99.18]
* NK8_18030: DNA repair protein [K01247; EC 3.2.2.21]
* NK8_60390: DNA-3-methyladenine glycosylase 2 family protein [K01247; EC 3.2.2.21]
* NK8_01130: DNA-3-methyladenine glycosylase I [K01246; EC 3.2.2.20]
* mug (NK8_65480): G/U mismatch-specific DNA glycosylase [K03649; EC 3.2.2.28]
* NK8_11160: uracil-DNA glycosylase [K21929; EC 3.2.2.27]
* NK8_32000: UdgX family uracil-DNA binding protein [K21929; EC 3.2.2.27]
* NK8_38300: UdgX family uracil-DNA binding protein [K21929; EC 3.2.2.27]
* NK8_61240: UdgX family uracil-DNA binding protein [K21929; EC 3.2.2.27]
* xth (NK8_00440): exodeoxyribonuclease III [K01142; EC 3.1.11.2]
* xth (NK8_09730): exodeoxyribonuclease III [K01142; EC 3.1.11.2]
* xth (NK8_40710): exodeoxyribonuclease III [K01142; EC 3.1.11.2]
* polA (NK8_31120): DNA polymerase I [K02335; EC 2.7.7.7]
* recJ (NK8_18420): single-stranded-DNA-specific exonuclease RecJ [K07462; EC 3.1.-.-]
* ligA (NK8_11370): NAD-dependent DNA ligase LigA [K01972; EC 6.5.1.2]
